Cardiolipin Biosynthesis CL(10:0/17:0/17:0/i-18:0) (SMP0178395)

Organism: Homo sapiens
Category: Metabolic

Description
Cardiolipin (CL) is an important component of the inner mitochondrial membrane where it constitutes about 20% of the total lipid composition. It is essential for the optimal function of numerous enzymes that are involved in mitochondrial energy metabolism (Wikipedia). Cardiolipin biosynthesis occurs mainly in the mitochondria, but there also exists an alternative synthesis route for CDP-diacylglycerol that takes place in the endoplasmic reticulum. This second route may supplement this pathway. All membrane-localized enzymes are coloured dark green in the image. First, dihydroxyacetone phosphate (or glycerone phosphate) from glycolysis is used by the cytosolic enzyme glycerol-3-phosphate dehydrogenase [NAD(+)] to synthesize sn-glycerol 3-phosphate. Second, the mitochondrial outer membrane enzyme glycerol-3-phosphate acyltransferase esterifies an acyl-group to the sn-1 position of sn-glycerol 3-phosphate to form 1-acyl-sn-glycerol 3-phosphate (lysophosphatidic acid or LPA). Third, the enzyme 1-acyl-sn-glycerol-3-phosphate acyltransferase converts LPA into phosphatidic acid (PA or 1,2-diacyl-sn-glycerol 3-phosphate) by esterifying an acyl-group to the sn-2 position of the glycerol backbone. PA is then transferred to the inner mitochondrial membrane to continue cardiolipin synthesis. Fourth, magnesium-dependent phosphatidate cytidylyltransferase catalyzes the conversion of PA into CDP-diacylglycerol. Fifth, CDP-diacylglycerol--glycerol-3-phosphate 3-phosphatidyltransferase synthesizes phosphatidylglycerophosphate (PGP). Sixth, phosphatidylglycerophosphatase and protein-tyrosine phosphatase dephosphorylates PGP to form phosphatidylglycerol (PG). Last, cardiolipin synthase catalyzes the synthesis of cardiolipin by transferring a phosphatidyl group from a second CDP-diacylglycerol to PG. It requires a divalent metal cation cofactor.

References
PMID 16678169, PMID 21173190, PMID 22409430, PMID 18238778, PMID 24549054, PMID 7772607, PMID 14702039, PMID 17974005